One subsystem of Path2Models BMID000000142387, a genome-scale metabolic model of Spirochaeta africana (strain ATCC 700263 / DSM 8902 / Z-7692): 5 reactions and 8 genes.
The model assigns no subsystems; reactions are grouped by the KEGG pathway of their KEGG reaction, so a group may be only a fragment of its pathway. Arrows are two-way because the pipeline did not curate directions.

1. acetyl-CoA:phosphate acetyltransferase, EC 2.3.1.8
   CoA + acetyl phosphate(2-) <=> acetyl-CoA(4-) + phosphate  (intracellular)
   Genes: Spiaf_2203

2. (5-L-glutamyl)-peptide:taurine 5-glutamyltransferase, EC 2.3.2.2
   taurine + (5-L-Glutamyl)-peptide <=> a peptide + 5-Glutamyl-taurine  (intracellular)
   Genes: Spiaf_0942

3. ATP:acetate phosphotransferase, EC 2.7.2.1, 2.7.2.15
   acetyl phosphate(2-) + ADP <=> acetate + ATP  (intracellular)
   Genes: Spiaf_1162 or Spiaf_2497

4. L-glutamate:NAD+ oxidoreductase (deaminating), EC 1.4.1.2, 1.4.1.3, 1.4.1.4
   H2O + NAD(+) + L-glutamate <=> H(+) + NADH(2-) + NH4(+) + 2-oxoglutarate  (intracellular)
   Genes: Spiaf_2158 or Spiaf_1889 or Spiaf_2825

5. L-Alanine:NAD+ oxidoreductase (deaminating), EC 1.4.1.1
   H2O + L-alanine zwitterion + NAD(+) <=> H(+) + NADH(2-) + NH4(+) + pyruvate  (intracellular)
   Genes: Spiaf_1925

Genes: Spiaf_2203, Spiaf_0942, Spiaf_1162, Spiaf_2497, Spiaf_2158, Spiaf_1889, Spiaf_2825, Spiaf_1925

Subsystem: Taurine and hypotaurine metabolism